De Novo Triacylglycerol Biosynthesis TG(18:3(9Z,12Z,15Z)/24:0/20:4(8Z,11Z,14Z,17Z)) (SMP0157874)

Organism: Bos taurus
Category: Metabolite Pathway / Metabolic
Propagated by homology from SMP0025659

Description
A triglyceride (TG, triacylglycerol, TAG, or triacylglyceride) is an ester derived from glycerol and three fatty acids. Triglycerides are the main constituents of body fat in humans and other animals, as well as vegetable fat. They are also present in the blood to enable the bidirectional transference of adipose fat and blood glucose from the liver, and are a major component of human skin oils. (Wikipedia) De novo biosynthesis of triglycerides is also known as the phosphatidic acid pathway, and it is mainly associated with the liver and adipose tissue. All membrane-localized enzymes are coloured dark green in the image. First, dihydroxyacetone phosphate (or glycerone phosphate) from glycolysis is used by the cytosolic enzyme glycerol-3-phosphate dehydrogenase [NAD(+)] to synthesize sn-glycerol 3-phosphate. Second, the mitochondrial outer membrane enzyme glycerol-3-phosphate acyltransferase esterifies an acyl-group to the sn-1 position of sn-glycerol 3-phosphate to form 1-acyl-sn-glycerol 3-phosphate (lysophosphatidic acid or LPA). The next three steps are localized to the endoplasmic reticulum membrane. The enzyme 1-acyl-sn-glycerol-3-phosphate acyltransferase converts LPA into phosphatidic acid (1,2-diacyl-sn-glycerol 3-phosphate) by esterifying an acyl-group to the sn-2 position of the glycerol backbone. Next, magnesium-dependent phosphatidate phosphatase catalyzes the conversion of phosphatidic acid into diacylglycerol. Last, the enzyme diacylglycerol O-acyltransferase synthesizes triacylglycerol from diacylglycerol and a fatty acyl-CoA.

Reactions among these elements
1. Dihydroxyacetone phosphate + NADH => Glycerol 3-phosphate + NAD; catalysed by Glycerol-3-phosphate dehydrogenase [NAD(+)], cytoplasmic (GPD1)
2. α-Linolenoyl-CoA + Glycerol 3-phosphate => Coenzyme A + LysoPA(18:3(9Z,12Z,15Z)/0:0); catalysed by Glycerol-3-phosphate acyltransferase (GNPAT)
3. LysoPA(18:3(9Z,12Z,15Z)/0:0) + Tetracosanoyl-CoA   => Coenzyme A + PA(18:3(9Z,12Z,15Z)/24:0); catalysed by 1-Acyl-sn-glycerol-3-phosphate acyltransferase (AGPAT1)
4. PA(18:3(9Z,12Z,15Z)/24:0) + Water => DG(18:3(9Z,12Z,15Z)/24:0/0:0) + Phosphate; catalysed by Phosphatidate phosphatase
5. DG(18:3(9Z,12Z,15Z)/24:0/0:0) + Eicosatetraenoyl-CoA => TG(18:3(9Z,12Z,15Z)/24:0/20:4(8Z,11Z,14Z,17Z)) + Coenzyme A; catalysed by Diacylglycerol O-acyltransferase

Proteins
Glycerol-3-phosphate dehydrogenase [NAD(+)], cytoplasmic (GPD1, Q5EA88)

Metabolites
Coenzyme A; DG(18:3(9Z,12Z,15Z)/24:0/0:0); Dihydroxyacetone phosphate; Eicosatetraenoyl-CoA; Glycerol 3-phosphate; Hydrogen Ion; LysoPA(18:3(9Z,12Z,15Z)/0:0); NAD; NADH; PA(18:3(9Z,12Z,15Z)/24:0); Phosphate; Tetracosanoyl-CoA  ; TG(18:3(9Z,12Z,15Z)/24:0/20:4(8Z,11Z,14Z,17Z)); Water; α-Linolenoyl-CoA

References
PMID 16305752, PMID 16276094, PMID 11860120, PMID 19393038, PMID 11827942, PMID 12077321